87541.3 (emmamglass/bacterialvaginosis_interactions): Porphyrin and chlorophyll metabolism
Organism: Aerococcus christensenii
13 reactions and 16 genes.
The model file names no subsystems; reactions are grouped by the subsystem or pathway that their identifiers have in BiGG, VMH, KEGG or MetaCyc, so a group may be only a fragment of its pathway.
Identifiers like pth:PTH_0951 are KEGG genes, often of other species, which seem to stand in for this genome's matching genes.

- Cobalt-precorrin 5B + S-Adenosyl-L-methionine <-> Cobalt-precorrin 6 + S-Adenosyl-homocysteine + H+ in the cytosol. S-Adenosyl-L-Methionine:Cobalt-Precorrin-5B (C1)-Methyltransferase (EC 2.1.1.195), encoded by pth:PTH_0951 or fpa:FPR_29210 or fpra:CG447_11805.
- Precorrin 3B + S-Adenosyl-L-methionine <-> Precorrin 4 + S-Adenosyl-homocysteine + 2 H+ in the cytosol. S-Adenosyl-L-methionine:precorrin-3B C17-methyltransferase (EC 2.1.1.131), encoded by fva:FV113G1_14560.
- Cobalt-precorrin 3 + S-Adenosyl-L-methionine <-> Cobalt-precorrin 4 + S-Adenosyl-homocysteine + H+ in the cytosol. precorrin-3B C17-methyltransferase (EC 2.1.1.131), encoded by fva:FV113G1_14560.
- Cobinamide + ATP <-> Triphosphate + Adenosyl cobinamide in the cytosol. ATP:cobinamide Cobeta-adenosyltransferase (EC 2.5.1.17), encoded by csh:Closa_1492 or fsa:C5Q98_01090 or aoe:Clos_0793.
- Cob(I)yrinate diamide + ATP <-> Adenosyl cobyrinate diamide + Triphosphate in the cytosol. ATP:cob(I)yrinic acid-a,c-diamide Cobeta-adenosyltransferase (EC 2.5.1.17), encoded by csh:Closa_1492 or fsa:C5Q98_01090 or aoe:Clos_0793.
- Cbl + ATP <-> Calomide + Triphosphate in the cytosol. Atp:Cob(I)Alamin Co-Beta-Adenosyltransferase (EC 2.5.1.17), encoded by csh:Closa_1492 or fsa:C5Q98_01090 or aoe:Clos_0793.
- 4 H2O + 4 ATP + 4 L-Glutamine + Adenosyl cobyrinate diamide <-> Adenosylcobyric acid + 4 ADP + 4 Phosphate + 4 L-Glutamate + 4 H+ in the cytosol. adenosylcobyric acid synthase (glutamine-hydrolysing) (EC 6.3.5.10), encoded by metb:AW729_09620.
- Co2+ + Sirohydrochlorin <-> Cobalt-precorrin 2 + 2 H+ in the cytosol. Anaerobic Cobalt Chelatase (EC 4.99.1.3), encoded by kal:KALB_1452.
- Dimethylbenzimidazole + Nicotinate ribonucleotide <-> H+ + Niacin + alpha-Ribazole 5'-phosphate in the cytosol. CobT (EC 2.4.2.21), encoded by bpsa:BBU_1201.
- alpha-Ribazole 5'-phosphate + H2O -> alpha-Ribazole + Phosphate in the cytosol. alpha-ribazole 5-phosphate phosphatase (EC 3.1.3.73), encoded by tep:TepRe1_1006 or thep:DYI95_010310.
- UroporphyrinogenIII + 4 H+ -> 4 CO2 + CoproporphyrinogenIII in the cytosol. Uroporphyrinogen Iii Decarboxylase (EC 4.1.1.37), encoded by acg:AWM71_00575.
- CoproporphyrinogenIII + 2 S-Adenosyl-L-methionine <-> ProtoporphyrinogenIX + 2 5'-Deoxyadenosine + 2 CO2 + 2 L-Methionine in the cytosol. Coproporphyrinogen-Iii:S-Adenosyl-L-Methionine Oxidoreductase(Decarboxylating) (EC 1.3.98.3, 1.3.99.22), encoded by amij:EQM06_05100 or spoa:EQM13_11470 or ped:ING2D1G_0994.
- UroporphyrinogenI + 4 H+ -> CoproporphyrinogenI + 4 CO2 in the cytosol. RXN-10642 (EC 4.1.1.37), encoded by acg:AWM71_00575.

Genes: pth:PTH_0951, fpa:FPR_29210, fpra:CG447_11805, fva:FV113G1_14560, amij:EQM06_05100, spoa:EQM13_11470, ped:ING2D1G_0994, tep:TepRe1_1006, thep:DYI95_010310, csh:Closa_1492, fsa:C5Q98_01090, aoe:Clos_0793, kal:KALB_1452, bpsa:BBU_1201, acg:AWM71_00575, metb:AW729_09620